# Tyrosine metabolism - Enterobacter sp. 638
KEGG pathway ent00350
Organism: Enterobacter sp. 638 (Prokaryotes > Bacteria > Enterobacteria > Enterobacter)
Derived from the reference map by orthology, which does not show that the pathway is active here.
Class: Metabolism > Amino acid metabolism

Reactions
  L-Tyrosine <=> 3-(4-Hydroxyphenyl)pyruvate. L-Tyrosine + 2-Oxoglutarate <=> 3-(4-Hydroxyphenyl)pyruvate + L-Glutamate (R00734, EC 2.6.1.1, 2.6.1.57, 2.6.1.9). Catalysed by aspartate aminotransferase: Ent638_1447; histidinol-phosphate aminotransferase: Ent638_2633; aromatic-amino-acid transaminase: Ent638_0258.
  Succinate semialdehyde => Succinate. Succinate semialdehyde + NAD+ + H2O <=> Succinate + NADH + H+ (R00713, EC 1.2.1.16). Catalysed by succinate-semialdehyde dehydrogenase / glutarate-semialdehyde dehydrogenase: Ent638_3676, Ent638_0508.
  Succinate semialdehyde => Succinate. Succinate semialdehyde + NADP+ + H2O <=> Succinate + NADPH + H+ (R00714, EC 1.2.1.16, 1.2.1.79). Catalysed by succinate-semialdehyde dehydrogenase / glutarate-semialdehyde dehydrogenase: Ent638_3676, Ent638_0508.
  3,4-Dihydroxyphenylethyleneglycol <=> 3,4-Dihydroxymandelaldehyde. 3,4-Dihydroxyphenylethyleneglycol + NAD+ <=> 3,4-Dihydroxymandelaldehyde + NADH + H+ (R04880, EC 1.1.1.1). Catalysed by alcohol dehydrogenase: Ent638_4074; S-(hydroxymethyl)glutathione dehydrogenase / alcohol dehydrogenase: Ent638_1960; acetaldehyde dehydrogenase / alcohol dehydrogenase: Ent638_2304; alcohol dehydrogenase: Ent638_0142, Ent638_4074.
